One subsystem of Path2Models BMID000000141006, a genome-scale metabolic model of Escherichia coli O157:H7 str. EDL933: 4 reactions and 3 genes.
The model assigns no subsystems; reactions are grouped by the KEGG pathway of their KEGG reaction, so a group may be only a fragment of its pathway. Arrows are two-way because the pipeline did not curate directions.

reaction | equation | compartment | EC | gene rule | PMID
alpha-Pinene dehydrogenase | H2O + Myrtenol + an oxidized electron acceptor <-> AH2 + dioxygen + alpha-pinene | intracellular | 1.14.-.- | Z2845 | -
alpha-Pinene monooxygenase | H2O + pinocarveol <-> 2 H(+) + dioxygen + alpha-pinene + 2 e(-) | intracellular | 1.14.-.- | Z2845 | -
trans-2-Methyl-5-isopropylhexa-2,5-dienoyl-CoA hydro-lyase | 3-Hydroxy-2,6-dimethyl-5-methylene-heptanoyl-CoA <-> trans-2-Methyl-5-isopropylhexa-2,5-dienoyl-CoA + H2O | intracellular | 4.2.1.17 | Z3604 or Z5367 | -
cis-2-Methyl-5-isopropylhexa-2,5-dienoyl-CoA hydro-lyase | 3-Hydroxy-2,6-dimethyl-5-methylene-heptanoyl-CoA <-> cis-2-Methyl-5-isopropylhexa-2,5-dienoyl-CoA + H2O | intracellular | 4.2.1.17 | Z3604 or Z5367 | -

Subsystem: Limonene and pinene degradation